Alanine and Aspartate Metabolism in an organism or community that the file does not name
Subsystem of SRR9222231.asm1 (Gibbons-Lab/2021_microbiome_course_data), a genome-scale metabolic model of an organism or community that the file does not name. It holds 7 reactions and 13 genes.
The model file names no subsystems; reactions are grouped by the subsystem or pathway that their identifiers have in BiGG, VMH, KEGG or MetaCyc, so a group may be only a fragment of its pathway.

1. Alanine racemase, EC 5.1.1.1
   L-Alanine <-> D-Alanine  (cytosol)
   Genes: k79_115_28 or k79_63_17

2. L-alanine transaminase, EC 2.6.1.2
   2-Oxoglutarate + L-Alanine <-> L-Glutamate + Pyruvate  (cytosol)
   Genes: k79_117_32 or k79_61_20

3. Aspartate transaminase, EC 2.6.1.1
   2-Oxoglutarate + L-Aspartate <-> L-Glutamate + Oxaloacetate  (cytosol)
   Genes: k79_117_32 or k79_26_23 or k79_61_20 or k79_93_2 or k79_97_17

4. L-asparaginase, EC 3.5.1.1, 3.5.1.38, 3.5.5.4
   L-Asparagine + H2O -> L-Aspartate + Ammonium  (periplasm)
   Genes: k79_26_9

5. L-asparaginase, EC 3.5.1.1, 3.5.1.38, 3.5.5.4
   L-Asparagine + H2O -> L-Aspartate + Ammonium  (cytosol)
   Genes: k79_114_50 or k79_114_53 or k79_14_19 or k79_26_9

6. Asparagine synthase (glutamine-hydrolysing), EC 6.3.5.4
   L-Aspartate + ATP + L-Glutamine + H2O -> AMP + L-Asparagine + L-Glutamate + H+ + Diphosphate  (cytosol)
   Genes: k79_112_91 or k79_114_53

7. Asparagine synthetase, EC 6.3.1.1, 6.3.5.4
   L-Aspartate + ATP + Ammonium -> AMP + L-Asparagine + H+ + Diphosphate  (cytosol)
   Genes: k79_114_53 or k79_26_9 or k79_96_60